One subsystem of SRR9220127.asm1 (Gibbons-Lab/2021_microbiome_course_data), a genome-scale metabolic model of an organism or community that the file does not name: 3 reactions and 7 genes.
The model file names no subsystems; reactions are grouped by the subsystem or pathway that their identifiers have in BiGG, VMH, KEGG or MetaCyc, so a group may be only a fragment of its pathway.

reaction | equation | compartment | EC | gene rule | PMID
Phenethylamine oxidase | H2O + O2 + Phenethylamine → Hydrogen peroxide + Ammonium + Phenylacetaldehyde | cytosol | 1.4.3.21, 1.4.3.22, 1.4.3.4, 1.4.3.6 | k141_126_19 | -
Phenylacetyl-CoA oxygenase/reductase | Hydrogen + O2 + Phenylacetyl-CoA → 1,2-Dihydroxy-1,2-dihydrophenylacetyl-CoA | cytosol | - | k141_18_2 and k141_18_3 and k141_18_4 and k141_18_5 and k141_18_6 | -
D Amino acid dehydrogenase  phe D | FAD + H2O + D-phenylalanine + 2 H+ → FADH2 + Ammonium + Phenylpyruvate | cytosol | - | k141_701_4 | -

Genes: k141_126_19, k141_18_2, k141_18_3, k141_18_4, k141_18_5, k141_18_6, k141_701_4

Subsystem: Phenylalanine metabolism